# Methane metabolism - Listeria monocytogenes FSL R2-561
KEGG pathway lmg00680
Organism: Listeria monocytogenes FSL R2-561 (Prokaryotes > Bacteria > Bacilli > Listeria)
The steps and any description are KEGG's general ones. This genome's genes are matched to them by orthology.
Class: Metabolism > Energy metabolism

Serine biosynthesis, glycerate-3P => serine (module M00020, partly present)
1) 3-Phospho-D-glycerate => 3-Phosphonooxypyruvate. 3-Phospho-D-glycerate + NAD+ <=> 3-Phosphonooxypyruvate + NADH + H+ (R01513, EC 1.1.1.95). Catalysed by D-3-phosphoglycerate dehydrogenase / 2-oxoglutarate reductase: LMKG_02007.
2) 3-Phosphonooxypyruvate => O-Phospho-L-serine. O-Phospho-L-serine + 2-Oxoglutarate <=> 3-Phosphonooxypyruvate + L-Glutamate (R04173, EC 2.6.1.52). Catalysed by phosphoserine aminotransferase: LMKG_02006.
3) O-Phospho-L-serine => L-Serine. Reaction R00582. No gene is listed for this step.

Formaldehyde assimilation, ribulose monophosphate pathway (module M00345, partly present)
1) D-Ribulose 5-phosphate + Formaldehyde => D-arabino-Hex-3-ulose 6-phosphate. Reaction R05338. No gene is listed for this step.
2) D-arabino-Hex-3-ulose 6-phosphate => D-Fructose 6-phosphate. Reaction R05339. No gene is listed for this step.
3) D-Fructose 6-phosphate => D-Fructose 1,6-bisphosphate. ATP + D-Fructose 6-phosphate <=> ADP + D-Fructose 1,6-bisphosphate (R00756, EC 2.7.1.11). Catalysed by 6-phosphofructokinase 1: LMKG_00637.
4) D-Fructose 1,6-bisphosphate <=> D-Glyceraldehyde 3-phosphate. D-Fructose 1,6-bisphosphate <=> Glycerone phosphate + D-Glyceraldehyde 3-phosphate (R01068, EC 4.1.2.13). Catalysed by fructose-bisphosphate aldolase, class II: LMKG_01554, LMKG_00182, LMKG_00181.

Further reactions
  Glycine => L-Serine. 5,10-Methylenetetrahydrofolate + Glycine + H2O <=> Tetrahydrofolate + L-Serine (R00945, EC 2.1.2.1). Catalysed by glycine hydroxymethyltransferase: LMKG_02492.
  2-Phospho-D-glycerate <=> Phosphoenolpyruvate. 2-Phospho-D-glycerate <=> Phosphoenolpyruvate + H2O (R00658, EC 4.2.1.11). Catalysed by enolase 1/2/3: LMKG_02681.
  Acetate <=> Acetyl phosphate. ATP + Acetate <=> ADP + Acetyl phosphate (R00315, EC 2.7.2.1). Catalysed by acetate kinase: LMKG_01766, LMKG_00624.
  Acetyl phosphate <=> Acetyl-CoA. Acetyl-CoA + Orthophosphate <=> CoA + Acetyl phosphate (R00230, EC 2.3.1.8). Catalysed by phosphate acetyltransferase: LMKG_00216.
  Acetate <=> Acetyl-CoA. ATP + Acetate + CoA <=> AMP + Diphosphate + Acetyl-CoA (R00235, EC 6.2.1.1). Catalysed by acetyl-CoA synthetase: LMKG_02118.
  D-Fructose 1,6-bisphosphate => D-Fructose 6-phosphate. D-Fructose 1,6-bisphosphate + H2O <=> D-Fructose 6-phosphate + Orthophosphate (R00762, EC 3.1.3.11). Catalysed by fructose-1,6-bisphosphatase III: LMKG_02469.
  L-Serine => 5,10-Methylenetetrahydromethanopterin. L-Serine + 5,6,7,8-Tetrahydromethanopterin <=> 5,10-Methylenetetrahydromethanopterin + Glycine + H2O (R09099, EC 2.1.2.1). Catalysed by glycine hydroxymethyltransferase: LMKG_02492.
  2-Phospho-D-glycerate <=> 3-Phospho-D-glycerate (R01518, EC 5.4.2.11, 5.4.2.12). Catalysed by 2,3-bisphosphoglycerate-dependent phosphoglycerate mutase: LMKG_00104; 2,3-bisphosphoglycerate-independent phosphoglycerate mutase: LMKG_02680.
  Formate => CO2. Formate + NAD+ <=> H+ + CO2 + NADH (R00519, EC 1.17.1.9). Catalysed by formate dehydrogenase major subunit: LMKG_02924.
